Pathway: Starch and sucrose metabolism - Escherichia coli clone D i2
KEGG pathway eld00500
Organism: Escherichia coli clone D i2 (Prokaryotes > Bacteria > Enterobacteria > Escherichia)
The steps and any description are KEGG's general ones. This genome's genes are matched to them by orthology.
Class: Metabolism > Carbohydrate metabolism

[Glycogen biosynthesis, glucose-1P => glycogen/starch (module M00854, complete in this genome)]
1. D-Glucose 1-phosphate => UDP-glucose. UTP + D-Glucose 1-phosphate <=> Diphosphate + UDP-glucose (R00289, EC 2.7.7.9). Catalysed by UTP--glucose-1-phosphate uridylyltransferase: galU (i02_1531), galF (i02_2366).
2. UDP-glucose => Amylose. Reaction R00292. No gene is listed for this step.
3. From the substrate of step 1: D-Glucose 1-phosphate => ADP-glucose. ATP + D-Glucose 1-phosphate <=> Diphosphate + ADP-glucose (R00948, EC 2.7.7.27). Catalysed by glucose-1-phosphate adenylyltransferase: glgC (i02_3888).
4. ADP-glucose => Amylose. ADP-glucose + Amylose <=> ADP + Amylose (R02421, EC 2.4.1.21). Catalysed by starch synthase: glgA (i02_3887).
5. Amylose <=> Starch (R02110, EC 2.4.1.18). Catalysed by 1,4-alpha-glucan branching enzyme: glgB (i02_3890).

[Glycogen degradation, glycogen => glucose-6P (module M00855, complete in this genome)]
1. Starch => D-Glucose 1-phosphate. Starch + Orthophosphate <=> Amylose + D-Glucose 1-phosphate (R02111, EC 2.4.1.1). Catalysed by glycogen phosphorylase: malP (i02_3865), glgP (i02_3886); 4-alpha-glucanotransferase: malQ (i02_3864); glycogen debranching enzyme: glgX (i02_3889).
2. D-Glucose 1-phosphate <=> D-Glucose 6-phosphate (R08639, EC 5.4.2.2). Catalysed by phosphoglucomutase: pgm (i02_0744).

[Further reactions]
  D-Glucose => D-Glucose 6-phosphate. ATP + D-Glucose <=> ADP + D-Glucose 6-phosphate (R00299, EC 2.7.1.2). Catalysed by glucokinase: glk (i02_2724).
  alpha,alpha-Trehalose => D-Glucose. alpha,alpha-Trehalose + H2O <=> 2 D-Glucose (R00010, EC 3.2.1.28). Catalysed by alpha,alpha-trehalase: treA (i02_1483), treF (i02_3999).
  beta-D-Glucose 1-phosphate <=> D-Glucose 6-phosphate (R11310, EC 5.4.2.6). Catalysed by beta-phosphoglucomutase: ycjU (i02_1616).
  D-Glucose 6-phosphate <=> D-Fructose 6-phosphate (R00771, EC 5.3.1.9). Catalysed by glucose-6-phosphate isomerase: pgi (i02_4580).
  UDP-glucose + D-Glucose 6-phosphate => alpha,alpha'-Trehalose 6-phosphate. UDP-glucose + alpha-D-Glucose 6-phosphate <=> UDP + alpha,alpha'-Trehalose 6-phosphate (R02737, EC 2.4.1.15). Catalysed by trehalose 6-phosphate synthase: otsA (i02_2127).
  alpha,alpha'-Trehalose 6-phosphate => D-Glucose + D-Glucose 6-phosphate. H2O + alpha,alpha'-Trehalose 6-phosphate <=> D-Glucose + D-Glucose 6-phosphate (R00837, EC 3.2.1.93). Catalysed by trehalose-6-phosphate hydrolase: treC (i02_4842).
  alpha,alpha'-Trehalose 6-phosphate => alpha,alpha-Trehalose. alpha,alpha'-Trehalose 6-phosphate + H2O <=> alpha,alpha-Trehalose + Orthophosphate (R02778, EC 3.1.3.12). Catalysed by trehalose 6-phosphate phosphatase: otsB (i02_2128).
  alpha,alpha-Trehalose => alpha,alpha'-Trehalose 6-phosphate. alpha,alpha-Trehalose + Protein N(pi)-phospho-L-histidine <=> alpha,alpha'-Trehalose 6-phosphate + Protein histidine (R02780, EC 2.7.1.201). Catalysed by sugar PTS system EIIA component: crr (i02_2750); trehalose PTS system EIIBC or EIIBCA component: treB (i02_4843).
  Cellobiose => D-Glucose. Cellobiose + H2O <=> 2 D-Glucose (R00306, EC 3.2.1.21). Catalysed by beta-glucosidase: bglX (i02_2463).
  Cellobiose => 6-Phospho-beta-D-glucosyl-(1,4)-D-glucose. Protein N(pi)-phospho-L-histidine + Cellobiose <=> Protein histidine + 6-Phospho-beta-D-glucosyl-(1,4)-D-glucose (R11172, EC 2.7.1.205). Catalysed by cellobiose PTS system EIIA component: i02_1779, celC (i02_1955); cellobiose PTS system EIIB component: i02_1781, i02_1957; cellobiose PTS system EIIC component: i02_1780, celB (i02_1956).
  6-Phospho-beta-D-glucosyl-(1,4)-D-glucose => D-Glucose 6-phosphate + D-Glucose. 6-Phospho-beta-D-glucosyl-(1,4)-D-glucose + H2O <=> D-Glucose + D-Glucose 6-phosphate (R00839, EC 3.2.1.86). Catalysed by 6-phospho-beta-glucosidase: celF (i02_1953); 6-phospho-beta-glucosidase: i02_1777, bglA (i02_3202), bglB (i02_4236).
  Cellodextrin => Cellobiose + D-Glucose. Cellodextrin + (n-2) H2O <=> (n-2) D-Glucose + Cellobiose (R02887, EC 3.2.1.21). Catalysed by beta-glucosidase: bglX.
  Starch <=> Dextrin + Maltose (R02112, EC 3.2.1.1). Catalysed by alpha-amylase: amyA (i02_2158), malS (i02_4059).
  Maltose => D-Glucose. Maltose + H2O <=> 2 D-Glucose (R00028, EC 3.2.1.20). Catalysed by alpha-glucosidase: malZ (i02_0495).
  Maltose => Maltose 6'-phosphate. Protein N(pi)-phospho-L-histidine + Maltose <=> Protein histidine + Maltose 6'-phosphate (R04111, EC 2.7.1.208). Catalysed by sugar PTS system EIIA component: crr; maltose/glucose PTS system EIICB component: malX (i02_1833), i02_3130.
  Maltose => D-Glucose + Amylose. Amylose + n D-Glucose <=> n Maltose (R05196, EC 2.4.1.25). Catalysed by 4-alpha-glucanotransferase: malQ.
  Maltodextrin => Maltose. Maltodextrin + H2O <=> Maltose (R11262, EC 3.2.1.1). Catalysed by alpha-amylase: amyA, malS.
  Sucrose => D-Glucose + D-Fructose. Sucrose + H2O <=> D-Fructose + D-Glucose (R00801, EC 3.2.1.20). Catalysed by alpha-glucosidase: malZ.
  D-Fructose => D-Fructose 6-phosphate. ATP + D-Fructose <=> ADP + D-Fructose 6-phosphate (R00760, EC 2.7.1.4). Catalysed by fructokinase: i02_0485, i02_4144.
  UDP-glucose => Cellulose. UDP-glucose + Cellulose <=> UDP + Cellulose (R02889, EC 2.4.1.12). Catalysed by cellulose synthase (UDP-forming): bcsA (i02_4014).
  beta-D-Glucoside => D-Glucose. beta-D-Glucoside + H2O <=> D-Glucose + ROH (R03527, EC 3.2.1.21). Catalysed by beta-glucosidase: bglX.

[Modules complete in this genome]
  Glycogen degradation, glycogen => glucose-6P (M00855)
  Glycogen biosynthesis, glucose-1P => glycogen/starch (M00854)
